A KEGG organism pathway
Organism: Polaromonas sp. Pch-P (Prokaryotes > Bacteria > Betaproteobacteria > Polaromonas)
Projected from a reference pathway through KEGG orthologs, so not all of it need apply to this organism.

## Reaction sequence 1 (genes listed for only part of it)
(1) Tetrahydrofolate <=> 5,10-Methylenetetrahydrofolate. 5,10-Methylenetetrahydrofolate + Glycine + H2O <=> Tetrahydrofolate + L-Serine (R00945, EC 2.1.2.1). Catalysed by glycine hydroxymethyltransferase: F7R28_10445.
(2) 5,10-Methylenetetrahydrofolate <=> 5,10-Methenyltetrahydrofolate. 5,10-Methylenetetrahydrofolate + NADP+ <=> 5,10-Methenyltetrahydrofolate + NADPH (R01220, EC 1.5.1.5). Catalysed by methylenetetrahydrofolate dehydrogenase (NADP+) / methenyltetrahydrofolate cyclohydrolase: folD (F7R28_12100).
(3) 5,10-Methenyltetrahydrofolate <=> 10-Formyltetrahydrofolate. 5,10-Methenyltetrahydrofolate + H2O <=> 10-Formyltetrahydrofolate + H+ (R01655, EC 3.5.4.9). Catalysed by methylenetetrahydrofolate dehydrogenase (NADP+) / methenyltetrahydrofolate cyclohydrolase: folD.
(4) 10-Formyltetrahydrofolate <=> Tetrahydrofolate. Reaction R00943. No gene is listed for this step.

## Further reactions
* Betaine aldehyde => Betaine. Betaine aldehyde + NAD+ + H2O <=> Betaine + NADH + 2 H+ (R02565, EC 1.2.1.8). Catalysed by betaine-aldehyde dehydrogenase: F7R28_10185.
* Betaine aldehyde => Betaine. Betaine aldehyde + NADP+ + H2O <=> Betaine + NADPH + 2 H+ (R02566, EC 1.2.1.8). Catalysed by betaine-aldehyde dehydrogenase: F7R28_10185.
* S-Adenosyl-L-homocysteine => L-Homocysteine. S-Adenosyl-L-homocysteine + H2O <=> Adenosine + L-Homocysteine (R00192, EC 3.13.2.1). Catalysed by adenosylhomocysteinase: F7R28_00010.
* 5-Methyltetrahydrofolate <=> Tetrahydrofolate. 5-Methyltetrahydrofolate + L-Homocysteine <=> Tetrahydrofolate + L-Methionine (R00946, EC 2.1.1.13). Catalysed by 5-methyltetrahydrofolate--homocysteine methyltransferase: F7R28_03300, metH (F7R28_03310).
* Tetrahydrofolate <=> 5,10-Methylenetetrahydrofolate. [Protein]-S8-aminomethyldihydrolipoyllysine + Tetrahydrofolate <=> Dihydrolipoylprotein + 5,10-Methylenetetrahydrofolate + Ammonia (R04125, EC 2.1.2.10). Catalysed by glycine cleavage system T protein (aminomethyltransferase): gcvT (F7R28_09905).
* 5,10-Methylenetetrahydrofolate <=> Dihydrofolate. dUMP + 5,10-Methylenetetrahydrofolate <=> Dihydrofolate + dTMP (R02101, EC 2.1.1.45). Catalysed by thymidylate synthase: F7R28_09660.
* Dihydrofolate <=> Tetrahydrofolate. Tetrahydrofolate + NAD+ <=> Dihydrofolate + NADH + H+ (R00936, EC 1.5.1.3). Catalysed by dihydrofolate reductase: F7R28_09655.
* Dihydrofolate <=> Tetrahydrofolate. Tetrahydrofolate + NADP+ <=> Dihydrofolate + NADPH + H+ (R00939, EC 1.5.1.3). Catalysed by dihydrofolate reductase: F7R28_09655.
* 5,10-Methylenetetrahydrofolate => 5-Methyltetrahydrofolate. 5-Methyltetrahydrofolate + NAD+ <=> 5,10-Methylenetetrahydrofolate + NADH + H+ (R07168, EC 1.5.1.54). Catalysed by methylenetetrahydrofolate reductase (NADH): metF (F7R28_21210).
* 5,10-Methenyltetrahydrofolate => Folinic acid. Folinic acid <=> 5,10-Methenyltetrahydrofolate + H2O (R02300, EC 2.1.2.10). Catalysed by glycine cleavage system T protein (aminomethyltransferase): gcvT.
* Folinic acid => 5,10-Methenyltetrahydrofolate. ATP + Folinic acid + H+ <=> ADP + Orthophosphate + 5,10-Methenyltetrahydrofolate (R02301, EC 6.3.3.2). Catalysed by 5-formyltetrahydrofolate cyclo-ligase: F7R28_21010.
* 5,10-Methenyltetrahydrofolate => Tetrahydrofolate. 5'-Phosphoribosylglycinamide + 5,10-Methenyltetrahydrofolate + H2O <=> 5'-Phosphoribosyl-N-formylglycinamide + Tetrahydrofolate (R04326, EC 2.1.2.2). Catalysed by phosphoribosylglycinamide formyltransferase 1: F7R28_19130.
* 10-Formyltetrahydrofolate => Tetrahydrofolate. 10-Formyltetrahydrofolate + H2O <=> Formate + Tetrahydrofolate (R00944, EC 3.5.1.10). Catalysed by formyltetrahydrofolate deformylase: purU (F7R28_04650).
* 10-Formyltetrahydrofolate <=> Tetrahydrofolate. 10-Formyltetrahydrofolate + 5'-Phosphoribosylglycinamide <=> Tetrahydrofolate + 5'-Phosphoribosyl-N-formylglycinamide (R04325, EC 2.1.2.2). Catalysed by phosphoribosylglycinamide formyltransferase 1: F7R28_19130.
* 10-Formyltetrahydrofolate <=> Tetrahydrofolate. 10-Formyltetrahydrofolate + 1-(5'-Phosphoribosyl)-5-amino-4-imidazolecarboxamide <=> Tetrahydrofolate + 1-(5'-Phosphoribosyl)-5-formamido-4-imidazolecarboxamide (R04560, EC 2.1.2.3). Catalysed by phosphoribosylaminoimidazolecarboxamide formyltransferase / IMP cyclohydrolase: purH (F7R28_06830).
* Folate => Tetrahydrofolate. Tetrahydrofolate + 2 NAD+ <=> Folate + 2 NADH + 2 H+ (R00937, EC 1.5.1.3). Catalysed by dihydrofolate reductase: F7R28_09655.
* Folate => Tetrahydrofolate. Tetrahydrofolate + 2 NADP+ <=> Folate + 2 NADPH + 2 H+ (R00940, EC 1.5.1.3). Catalysed by dihydrofolate reductase: F7R28_09655.
* Folate <=> Dihydrofolate. Dihydrofolate + NAD+ <=> Folate + NADH + H+ (R02235, EC 1.5.1.3). Catalysed by dihydrofolate reductase: F7R28_09655.
* Folate <=> Dihydrofolate. Dihydrofolate + NADP+ <=> Folate + NADPH + H+ (R02236, EC 1.5.1.3). Catalysed by dihydrofolate reductase: F7R28_09655.

## Other genes on the map
* gcvP (F7R28_09895): aminomethyl-transferring glycine dehydrogenase [K00281; EC 1.4.4.2]
* lpdA (F7R28_12130): dihydrolipoyl dehydrogenase [K00382; EC 1.8.1.4]
* lpdA (F7R28_12460): dihydrolipoyl dehydrogenase [K00382; EC 1.8.1.4]
* gcvH (F7R28_09900): glycine cleavage system protein GcvH [K02437]

The pathway described above: One carbon pool by folate - Polaromonas sp. Pch-P
KEGG pathway poo00670
Class: Metabolism > Metabolism of cofactors and vitamins

## Modules complete in this genome
* Tetrahydrofolate biosynthesis, GTP => THF (M00126)
* Glycine cleavage system (M00621)
